Pathway: C5-Branched dibasic acid metabolism - Staphylococcus aureus RF122
KEGG pathway sab00660
Organism: Staphylococcus aureus RF122 (Prokaryotes > Bacteria > Bacilli > Staphylococcus)
Genes are placed on KEGG's reference pathway by orthology. The organism may not use every step.
Class: Metabolism > Carbohydrate metabolism

Isoleucine biosynthesis, pyruvate => 2-oxobutanoate (module M00535, partly present)
1) Pyruvate => (R)-2-Methylmalate. Reaction R07399. No gene is listed for this step.
2) (R)-2-Methylmalate <=> 2-Methylmaleate. (R)-2-Methylmalate <=> 2-Methylmaleate + H2O (R03896, EC 4.2.1.35). Catalysed by 3-isopropylmalate/(R)-2-methylmalate dehydratase large subunit: leuC (SAB1944); 3-isopropylmalate/(R)-2-methylmalate dehydratase small subunit: leuD (SAB1945).
3) 2-Methylmaleate <=> D-erythro-3-Methylmalate. 2-Methylmaleate + H2O <=> D-erythro-3-Methylmalate (R03898, EC 4.2.1.35). Catalysed by 3-isopropylmalate/(R)-2-methylmalate dehydratase large subunit: leuC; 3-isopropylmalate/(R)-2-methylmalate dehydratase small subunit: leuD.
4) D-erythro-3-Methylmalate <=> 2-Oxobutanoate. 2-Oxobutanoate + CO2 + NADH + H+ <=> D-erythro-3-Methylmalate + NAD+ (R00994, EC 1.1.1.85). Catalysed by 3-isopropylmalate dehydrogenase: leuB (SAB1943).

Further reactions
  Pyruvate => (S)-2-Acetolactate. (S)-2-Acetolactate + CO2 <=> 2 Pyruvate (R00226, EC 2.2.1.6). Catalysed by acetolactate synthase I/II/III large subunit: ilvB (SAB1939), SAB2087c; acetolactate synthase I/III small subunit: ilvH (SAB1940).
  (S)-2-Acetolactate => (R)-Acetoin. (S)-2-Acetolactate <=> (R)-Acetoin + CO2 (R02948, EC 4.1.1.5). Catalysed by acetolactate decarboxylase: SAB2474c, SAB2086c.
  Itaconate <=> Itaconyl-CoA. ATP + Itaconate + CoA <=> ADP + Orthophosphate + Itaconyl-CoA (R02404, EC 6.2.1.5). Catalysed by succinyl-CoA synthetase alpha subunit: SAB1110; succinyl-CoA synthetase beta subunit: SAB1109.
